Citrate cycle (TCA cycle) in Helicobacter pylori NCTC 11637 = CCUG 17874 = ATCC 43504 = JCM 12093
Subsystem of 102618.7 (emmamglass/PATHGENN), a genome-scale metabolic model of Helicobacter pylori NCTC 11637 = CCUG 17874 = ATCC 43504 = JCM 12093. It holds 7 reactions and 8 genes.
The model file names no subsystems; reactions are grouped by the subsystem or pathway that their identifiers have in BiGG, VMH, KEGG or MetaCyc, so a group may be only a fragment of its pathway.
The model names genes by KEGG entries, such as hpl:HPB8_1375. These are probably homologs, not this organism's own genes.

reaction | equation | compartment | EC | gene rule | PMID
rxn30643_c: Complex_II | Succinate + Q <=> Fumarate + QH2 | cytosol | 1.3.5.1 | hpl:HPB8_1375 or hpg:HPG27_177 or hpi:hp908_0200 or hhe:HH_1813 | -
rxn33856_c: Fumarate Hydratase | L-Malate <=> H2O + Fumarate | cytosol | 4.2.1.2 | hpl:HPB8_154 | -
rxn34204_c: Citrate Synthase | Oxaloacetate + H2O + Acetyl-CoA => Citrate + CoA + H+ | cytosol | 2.3.3.1, 2.3.3.16, 2.3.3.3 | hpg:HPG27_23 | -
rxn33231_c: Aconitate Hydratase | Citrate <=> H2O + cis-Aconitate | cytosol | 4.2.1.3, 4.2.1.4 | hpy:HP0779 | -
rxn34304_c: Aconitate Hydratase, Cytoplasmic, Putative / Citrate Hydro-Lyase/Aconitase, Putative | cis-Aconitate + H2O <=> Isocitrate | cytosol | 4.2.1.3 | hpy:HP0779 | -
rxn32171_c: Isocitrate:Nadp+ Oxidoreductase | NADP + Isocitrate <=> NADPH + H+ + Oxalosuccinate | cytosol | 1.1.1.42 | hpb:HELPY_0025 | -
rxn25051_c: IDH (ambiguous) | Oxalosuccinate + H+ => CO2 + 2-Oxoglutarate | cytosol | 1.1.1.42, 4.1.1.- | hpb:HELPY_0025 | -